One subsystem of Path2Models BMID000000140743, a genome-scale metabolic model of Cellulomonas flavigena (strain ATCC 482 / DSM 20109 / NCIB 8073 / NRS 134): 25 reactions and 35 genes.
The model assigns no subsystems; reactions are grouped by the KEGG pathway of their KEGG reaction, so a group may be only a fragment of its pathway. Arrows are two-way because the pipeline did not curate directions.

1. oxalosuccinate carboxy-lyase (2-oxoglutarate-forming), EC 1.1.1.41, 1.1.1.42, 4.1.1.-
   H(+) + oxalatosuccinate(3-) ⇌ CO(2) + 2-oxoglutarate  (intracellular)
   Genes: Cfla_2528 or MetaCyc_GHDJ_2570_MONOMER

2. R00621, EC 1.2.4.2
   2 H(+) + 2-oxoglutarate + Thiamine diphosphate ⇌ CO(2) + 3-Carboxy-1-hydroxypropyl-ThPP  (intracellular)
   Genes: Cfla_1219 or Cfla_1032 or Cfla_1337 or Cfla_2100 or Cfla_2101

3. R03316, EC 1.2.4.2
   [Dihydrolipoyllysine-residue succinyltransferase] S-succinyldihydrolipoyllysine + Thiamine diphosphate ⇌ 3-Carboxy-1-hydroxypropyl-ThPP + Enzyme N6-(lipoyl)lysine  (intracellular)
   Genes: Cfla_1219 or Cfla_1032 or Cfla_1337 or Cfla_2100 or Cfla_2101

4. R03270, EC 1.2.4.1
   H(+) + [Dihydrolipoyllysine-residue acetyltransferase] S-acetyldihydrolipoyllysine + Thiamine diphosphate ⇌ 2-Hydroxyethyl-ThPP + Enzyme N6-(lipoyl)lysine  (intracellular)
   Genes: Cfla_2147 or Cfla_3381 or Cfla_3382 or Cfla_3399 or Cfla_1032 or Cfla_1337 or Cfla_2100 or Cfla_3380

5. pyruvate:thiamin diphosphate acetaldehydetransferase (decarboxylating), EC 1.2.4.1, 2.2.1.6, 4.1.1.1
   H(+) + H(+) + pyruvate + Thiamine diphosphate ⇌ CO(2) + 2-Hydroxyethyl-ThPP  (intracellular)
   Genes: Cfla_2147 or Cfla_3381 or Cfla_3382 or Cfla_3399 or Cfla_1163 or Cfla_1164 or Cfla_1032 or Cfla_1337 or Cfla_2100 or Cfla_3380

6. GTP:oxaloacetate carboxy-lyase (adding GTP;phosphoenolpyruvate-forming), EC 4.1.1.32
   H(+) + oxaloacetate + GTP ⇌ CO(2) + GDP(2-) + phosphoenolpyruvate  (intracellular)
   Genes: Cfla_0476 or Cfla_2248 or MetaCyc_GHDJ_480_MONOMER

7. ITP:oxaloacetate carboxy-lyase (adding ITP; phosphoenolpyruvate-forming), EC 4.1.1.32, 4.1.1.49
   H(+) + CO(2) + phosphoenolpyruvate + IDP ⇌ ITP(3-) + oxaloacetate  (intracellular)
   Genes: Cfla_0476 or Cfla_2248

8. Succinate:CoA ligase (IDP-forming), EC 6.2.1.4
   H(+) + phosphate + IDP + succinyl-CoA(5-) ⇌ CoA + succinate(2-) + ITP(3-)  (intracellular)
   Genes: Cfla_2536 or Cfla_2537

9. Succinate:CoA ligase (ADP-forming), EC 6.2.1.4, 6.2.1.5
   ADP + phosphate + succinyl-CoA(5-) ⇌ CoA + succinate(2-) + ATP  (intracellular)
   Genes: Cfla_2536 or Cfla_2537

10. Succinate:CoA ligase (GDP-forming), EC 6.2.1.4
   H(+) + CoA + succinate(2-) + GTP ⇌ GDP(2-) + phosphate + succinyl-CoA(5-)  (intracellular)
   Genes: Cfla_2536 or Cfla_2537

11. succinyl-CoA:enzyme N6-(dihydrolipoyl)lysine S-succinyltransferase, EC 2.3.1.61
   dihydrolipoylprotein + succinyl-CoA(5-) ⇌ CoA + [Dihydrolipoyllysine-residue succinyltransferase] S-succinyldihydrolipoyllysine  (intracellular)
   Genes: Cfla_2101 or Cfla_1032 or Cfla_1219 or Cfla_1337 or Cfla_2100

12. 2-oxoglutarate:ferredoxin oxidoreductase (decarboxylating), EC 1.2.7.3
   2 H(+) + CO(2) + 2 reduced ferredoxin + succinyl-CoA(5-) ⇌ CoA + 2 oxidized ferredoxin + 2-oxoglutarate  (intracellular)
   Genes: Cfla_1032 or Cfla_1219 or Cfla_1337 or Cfla_2100 or Cfla_2101

13. Isocitrate:NAD+ oxidoreductase (decarboxylating), EC 1.1.1.286, 1.1.1.41
   NAD(+) + isocitrate(3-) ⇌ NADH(2-) + CO(2) + 2-oxoglutarate  (intracellular)
   Genes: Cfla_2528

14. pyruvate:ferredoxin 2-oxidoreductase (CoA-acetylating), EC 1.2.7.-, 1.2.7.1
   H(+) + CO(2) + reduced ferredoxin + acetyl-CoA(4-) ⇌ CoA + oxidized ferredoxin + pyruvate  (intracellular)
   Genes: Cfla_1032 or Cfla_1337 or Cfla_1721 or Cfla_2100 or Cfla_2147 or Cfla_3380 or Cfla_3381 or Cfla_3382 or Cfla_3399

15. ATP:oxaloacetate carboxy-lyase (transphosphorylating;phosphoenolpyruvate-forming), EC 4.1.1.49
   CO(2) + ADP + phosphoenolpyruvate ⇌ ATP + oxaloacetate  (intracellular)
   Genes: Cfla_0476 or Cfla_2248

16. acetyl-CoA:oxaloacetate C-acetyltransferase (thioester-hydrolysing), EC 2.3.3.1, 2.3.3.3, 4.1.3.7
   H2O + acetyl-CoA(4-) + oxaloacetate ⇌ H(+) + CoA + citrate  (intracellular)
   Genes: Cfla_0995 or MetaCyc_GHDJ_1008_MONOMER

17. citrate hydro-lyase (cis-aconitate-forming), EC 4.2.1.3, 4.2.1.4
   H2O + cis-aconitate(3-) ⇌ citrate  (intracellular)
   Genes: Cfla_1712 or MetaCyc_GHDJ_1739_MONOMER

18. acetyl-CoA:oxaloacetate C-acetyltransferase [(pro-S)-carboxymethyl-forming, ADP-phosphorylating], EC 2.3.3.8, 4.1.3.6
   CoA + citrate + ATP ⇌ acetyl-CoA(4-) + oxaloacetate + ADP + phosphate  (intracellular)
   Genes: Cfla_0995

19. acetyl-CoA:enzyme N6-(dihydrolipoyl)lysine S-acetyltransferase, EC 2.3.1.12
   dihydrolipoylprotein + acetyl-CoA(4-) ⇌ CoA + [Dihydrolipoyllysine-residue acetyltransferase] S-acetyldihydrolipoyllysine  (intracellular)
   Genes: Cfla_3380 or Cfla_1032 or Cfla_1337 or Cfla_2100 or Cfla_2147 or Cfla_3381 or Cfla_3382 or Cfla_3399

20. (S)-malate:NAD+ oxidoreductase, EC 1.1.1.299, 1.1.1.37, 1.1.1.38
   H(+) + NADH(2-) + oxaloacetate ⇌ NAD(+) + (S)-malate  (intracellular)
   Genes: Cfla_2522 or MetaCyc_GHDJ_2564_MONOMER

21. (S)-malate hydro-lyase (fumarate-forming), EC 4.2.1.2
   H2O + fumarate(2-) ⇌ (S)-malate  (intracellular)
   Genes: Cfla_0959 or MetaCyc_GHDJ_972_MONOMER

22. enzyme N6-(dihydrolipoyl)lysine:NAD+ oxidoreductase, EC 1.8.1.4
   H(+) + NADH(2-) + Enzyme N6-(lipoyl)lysine ⇌ dihydrolipoylprotein + NAD(+)  (intracellular)
   Genes: Cfla_1032 or Cfla_1337 or Cfla_2100 or Cfla_1219 or Cfla_2101 or Cfla_2147 or Cfla_3380 or Cfla_3381 or Cfla_3382 or Cfla_3399

23. Succinate:ubiquinone oxidoreductase, EC 1.3.5.1
   succinate(2-) + Ubiquinone ⇌ Ubiquinol + fumarate(2-)  (intracellular)
   Genes: Cfla_1014 or Cfla_1015 or Cfla_1016 or Cfla_1017 or Cfla_1916 or Cfla_1917 or Cfla_1918

24. Isocitrate:NADP+ oxidoreductase, EC 1.1.1.42
   H(+) + oxalatosuccinate(3-) + NADPH ⇌ NADP(+) + isocitrate(3-)  (intracellular)
   Genes: Cfla_2528

25. isocitrate hydro-lyase (cis-aconitate-forming), EC 4.2.1.3
   H2O + cis-aconitate(3-) ⇌ isocitrate(3-)  (intracellular)
   Genes: Cfla_1712

Genes: Cfla_2147, Cfla_3381, Cfla_3382, Cfla_3399, Cfla_1163, Cfla_1164, Cfla_1032, Cfla_1337, Cfla_2100, Cfla_3380, Cfla_1219, Cfla_2101, Cfla_0476, Cfla_2248, MetaCyc_GHDJ_480_MONOMER, Cfla_2536, Cfla_2537, Cfla_2528, MetaCyc_GHDJ_2570_MONOMER, Cfla_0959, MetaCyc_GHDJ_972_MONOMER, Cfla_1712, MetaCyc_GHDJ_1739_MONOMER, Cfla_0995, MetaCyc_GHDJ_1008_MONOMER, Cfla_2522, MetaCyc_GHDJ_2564_MONOMER, Cfla_1721, Cfla_1014, Cfla_1015, Cfla_1016, Cfla_1017, Cfla_1916, Cfla_1917, Cfla_1918

Subsystem: Citrate cycle (TCA cycle)